Path2Models BMID000000140324: Fructose and mannose metabolism
Organism: Thermoproteus uzoniensis (strain 768-20)
11 reactions and 8 genes.
The model assigns no subsystems; reactions are grouped by the KEGG pathway of their KEGG reaction, so a group may be only a fragment of its pathway. Arrows are two-way because the pipeline did not curate directions.

1. D-fructose-1,6-bisphosphate D-glyceraldehyde-3-phosphate-lyase (glycerone-phosphate-forming) (MNXR2184_i), EC 4.1.2.13
   D-fructofuranose 1,6-bisphosphate(4-) <-> D-glyceraldehyde 3-phosphate + glycerone phosphate  (intracellular)
   Genes: TUZN_RS01860 or fbp

2. D-glyceraldehyde-3-phosphate aldose-ketose-isomerase (MNXR5115_i), EC 5.3.1.1
   glycerone phosphate <-> D-glyceraldehyde 3-phosphate  (intracellular)
   Genes: tpiA

3. D-Fructose 1-phosphate D-glyceraldehyde-3-phosphate-lyase (MNXR2185_i), EC 4.1.2.13
   D-glyceraldehyde + glycerone phosphate <-> D-fructofuranose 1-phosphate(2-)  (intracellular)
   Genes: TUZN_RS01860 or fbp

4. L-Fuculose-1-phosphate lactaldehyde-lyase (MNXR2194_i), EC 4.1.2.17
   (S)-lactaldehyde + glycerone phosphate <-> L-fuculose 1-phosphate(2-)  (intracellular)
   Genes: TUZN_RS05590

5. ATP:D-fructose-6-phosphate 1-phosphotransferase (MNXR39694_i), EC 2.7.1.11
   H(+) + D-fructofuranose 1,6-bisphosphate(4-) + ADP <-> ATP + beta-D-fructofuranose 6-phosphate(2-)  (intracellular)
   Genes: TUZN_RS01855 or fbp

6. D-Fructose-1,6-bisphosphate 1-phosphohydrolase (MNXR39683_i), EC 3.1.3.11
   H2O + D-fructofuranose 1,6-bisphosphate(4-) <-> beta-D-fructofuranose 6-phosphate(2-) + phosphate  (intracellular)
   Genes: fbp or TUZN_RS01855

7. D-mannose-6-phosphate aldose-ketose-isomerase (MNXR35641_i), EC 5.3.1.8
   beta-D-fructofuranose 6-phosphate(2-) <-> D-mannopyranose 6-phosphate(2-)  (intracellular)
   Genes: TUZN_RS03115

8. D-mannose 6-phosphate 1,6-phosphomutase (MNXR4351_i), EC 5.4.2.8
   alpha-D-mannose 1-phosphate(2-) <-> D-mannopyranose 6-phosphate(2-)  (intracellular)
   Genes: TUZN_RS06850

9. diphosphate:D-fructose-6-phosphate 1-phosphotransferase (MNXR39690_i), EC 2.7.1.90
   H(+) + D-fructofuranose 1,6-bisphosphate(4-) + phosphate <-> diphosphate(3-) + beta-D-fructofuranose 6-phosphate(2-)  (intracellular)
   Genes: TUZN_RS01855 or fbp

10. GTP:alpha-D-mannose-1-phosphate guanylyltransferase (MNXR3412_i), EC 2.7.7.13
   H(+) + GTP + alpha-D-mannose 1-phosphate(2-) <-> diphosphate(3-) + GDP-alpha-D-mannose  (intracellular)
   Genes: TUZN_RS01105

11. GDP:D-mannose-1-phosphate guanylyltransferase (MNXR55693_i), EC 2.7.7.22
   H(+) + GDP-alpha-D-mannose + phosphate <-> H(+) + GDP(2-) + alpha-D-mannose 1-phosphate(2-)  (intracellular)
   Genes: TUZN_RS01105

Genes: TUZN_RS01860, fbp, tpiA, TUZN_RS01855, TUZN_RS03115, TUZN_RS06850, TUZN_RS01105, TUZN_RS05590